pentachlorophenol degradation in an organism or community that the file does not name
Subsystem of TRUNC_070 (petemeng/metagenomics-best-practices), a genome-scale metabolic model of an organism or community that the file does not name. It holds 3 reactions and 1 gene.

1. 3-oxoadipate:NAD+ oxidoreductase, EC 1.3.1.32
   H+ + NADH + Maleylacetate => NAD + 3-Oxoadipate  (cytosol)
   Genes: TRUNC_070__k141_48685_4

2. 3-oxoadipate:NADP+ oxidoreductase, EC 1.3.1.32
   H+ + NADPH + Maleylacetate => NADP + 3-Oxoadipate  (cytosol)
   Genes: TRUNC_070__k141_48685_4

3. maleylacetate reductase, EC 1.3.1.32
   H+ + NADH + 5-Methylmaleylacetate => NAD + 2-Methyl-3-oxoadipate  (cytosol)
   Genes: TRUNC_070__k141_48685_4